mbry_add_from_modelseed_222 (xinlia/BuildGEM): Streptomycin biosynthesis
Organism: Methylocystis bryophila
7 reactions.
The model file names no subsystems; reactions are grouped by the subsystem or pathway that their identifiers have in BiGG, VMH, KEGG or MetaCyc, so a group may be only a fragment of its pathway.

- Glucose-1-phosphate <-> beta-D-Glucose 6-phosphate in the cytosol. alpha-D-glucose 1,6-phosphomutase (EC 5.4.2.2), no gene assigned.
- ATP + D-Glucose -> ADP + H+ + D-glucose-6-phosphate in the cytosol. ATP:D-glucose 6-phosphotransferase (EC 2.7.1.1, 2.7.1.2), no gene assigned.
- Inositol 3-phosphate + H2O -> L-Inositol + Phosphate in the cytosol. 1D-myo-Inositol 3-phosphate phosphohydrolase (EC 3.1.3.25), no gene assigned.
- dTDP-rhamnose + NADP -> dTDP-4-oxo-L-rhamnose + NADPH + H+ in the cytosol. dTDP-6-deoxy-L-mannose:NADP+ 4-oxidoreductase (EC 1.1.1.133), no gene assigned.
- Glucose-1-phosphate + TTP -> PPi + dTDPglucose in the cytosol. dTTP:alpha-D-glucose-1-phosphate thymidylyltransferase (EC 2.7.7.24), no gene assigned.
- dTDPglucose -> H2O + dTDP-4-oxo-6-deoxy-D-glucose in the cytosol. dTDPglucose 4,6-hydro-lyase (EC 4.2.1.46), no gene assigned.
- dTDP-4-oxo-6-deoxy-D-glucose -> dTDP-4-oxo-L-rhamnose in the cytosol. dTDP-4-dehydro-6-deoxy-D-glucose 3,5-epimerase (EC 5.1.3.13), no gene assigned.